# Penicillin and cephalosporin biosynthesis - Pseudarthrobacter sp. L1SW
KEGG pathway psls00311
Organism: Pseudarthrobacter sp. L1SW (Prokaryotes > Bacteria > Actinomycetota > Pseudarthrobacter)
Projected from a reference pathway through KEGG orthologs, so not all of it need apply to this organism.
Only part of this genome's gene assignments is listed here.
Class: Metabolism > Biosynthesis of other secondary metabolites

Penicillins (Penams) and cephalosporins (cephems) are beta-lactam antibiotics containing 6-aminopenicillanate (6-APA) and 7-aminocephalosporanate (7-ACA) nuclei, respectively. 6-APA and 7-ACA are key intermediates for a variety of semisynthetic penicillin and cephalosporin derivatives. Penicillins are produced only by fungi, while cephalosporins (including cephamycins) are produced by fungi and bacteria. Both antibiotics are synthesized from L-2-aminoadipate, L-cysteine and L-valine through a common pathway. It starts with the condensation of these three amino acids by the non-ribosomal peptide synthetase to form the tripeptide delta-(L-2-aminoadipyl)-L-cysteinyl-D-valine (ACV). The linear ACV tripeptide is then converted to bicyclic isopenicillin N by isopenicillin N synthase, in which the beta-lactam ring is formed. Isopenicillin N is the branch point of penicillin and cephalosporin pathways.

Reactions:
* Cephalosporin C => Deacetylcephalosporin C. Cephalosporin C + H2O <=> Deacetylcephalosporin C + Acetate (R03062, EC 3.1.1.41). Catalysed by cephalosporin-C deacetylase: KTR40_08535.
